Phosphatidylethanolamine Biosynthesis PE(18:3(9Z,12Z,15Z)/14:1(9Z)) (SMP0150581, PW152250)

Organism: Bos taurus
Category: Metabolite Pathway / Metabolic
Propagated by homology from SMP0015346

Description
Phosphatidylethanolamines (PE) are a class of phospholipids that incorporate a phosphoric acid headgroup into a diacylglycerol backbone. They are the second most abundant phospholipid in eukaryotic cell membranes, and contrary to phosphatidylcholine, it is concentrated with phosphatidylserine in the cell membrane's inner leaflet. In Homo sapiens, there exist two phosphatidylethanolamine biosynthesis pathways. In the visualization, all enzymes that are dark green in colour are membrane-localized. The first pathway synthesizes phosphatidylethanolamine from ethanolamine via the Kennedy pathway. First, the cytosol-localized enzyme choline/ethanolamine kinase catalyzes the conversion of choline into phosphocholine. Second, choline-phosphate cytidylyltransferase, localized to the endoplasmic reticulum membrane, catalyzes the conversion of phosphocholine to CDP-choline. Last, choline/ethanolaminephosphotransferase catalyzes phosphatidylcholine biosynthesis from CDP-choline. It requires either magnesium or manganese ions as cofactors. Phosphatidylethanolamine is also synthesized from phosphatidylserine at the mitochondrial inner membrane by phosphatidylserine decarboxylase. Phosphatidylserine, itself, is synthesized using a base-exchange reaction with phosphatidylcholine. This reaction is catalyzed by phosphatidylserine synthase which is located in the endoplasmic reticulum membrane.

Proteins
Ethanolamine-phosphate cytidylyltransferase (PCYT2, Q5EA75)

Metabolites
Adenosine diphosphate; Adenosine triphosphate; Carbon dioxide; CDP-ethanolamine; Choline; Cytidine monophosphate; Cytidine triphosphate; DG(18:3(9Z,12Z,15Z)/14:1(9Z)/0:0); Ethanolamine; Hydrogen Ion; L-Serine; O-Phosphoethanolamine; PC(18:3(9Z,12Z,15Z)/14:1(9Z)); PE(18:3(9Z,12Z,15Z)/14:1(9Z)); Phosphatidylcholine; PS(18:3(9Z,12Z,15Z)/14:1(9Z)); Pyrophosphate

Reactions among these elements
1. Ethanolamine + Adenosine triphosphate => O-Phosphoethanolamine + Adenosine diphosphate + Hydrogen Ion; catalysed by Choline/ethanolamine kinase
2. Cytidine triphosphate + O-Phosphoethanolamine => Pyrophosphate + CDP-ethanolamine; catalysed by Ethanolamine-phosphate cytidylyltransferase (PCYT2)
3. CDP-ethanolamine + DG(18:3(9Z,12Z,15Z)/14:1(9Z)/0:0) => Cytidine monophosphate + PE(18:3(9Z,12Z,15Z)/14:1(9Z)); catalysed by Choline/ethanolaminephosphotransferase
4. PC(18:3(9Z,12Z,15Z)/14:1(9Z)) + L-Serine => Choline + PS(18:3(9Z,12Z,15Z)/14:1(9Z)); catalysed by Phosphatidylserine synthase
5. PS(18:3(9Z,12Z,15Z)/14:1(9Z)) => PE(18:3(9Z,12Z,15Z)/14:1(9Z)) + Carbon dioxide; catalysed by Phosphatidylserine decarboxylase

References
PMID 19393038, PMID 16305752, PMID 6859873